One subsystem of AGORA2 Bacteroides stercoris CC31F, a genome-scale metabolic model of Bacteroides stercoris CC31F, version 2.01: 27 reactions and 43 genes.

- Acetate + ATP + CoA => Acetyl-CoA + AMP + Diphosphate in the cytosol. Acetyl Coenzyme A Synthetase (EC 6.2.1.1), no gene assigned.
- alpha-D-Hexose 1-phosphate <=> alpha-D-Hexose 6-phosphate in the cytosol. alpha-D-Hexose 1-phosphate 1,6-phosphomutase, encoded by HMPREF1181_RS08580 or WP_034535981.1.
- D-Glycerate 2-phosphate <=> H2O + Phosphoenolpyruvate in the cytosol. Enolase (EC 4.2.1.11), encoded by 1073351.3.2773_3.peg.
- ADP + H+ + Phosphoenolpyruvate => ATP + Pyruvate in the cytosol. Pyruvate Kinase (EC 2.7.1.40), encoded by 1073351.3.250_36.peg.
- ATP + phosphate + Pyruvate => AMP + H+ + Phosphoenolpyruvate + Diphosphate in the cytosol. Pyruvate,phosphate dikinase. (EC 2.7.9.1), encoded by HMPREF1181_RS16520 or WP_005653781.1.
- ATP + H2O + Pyruvate => AMP + 2 H+ + Phosphoenolpyruvate + phosphate in the cytosol. phosphoenolpyruvate synthase (EC 2.7.9.2), encoded by WP_005657091.1 or HMPREF1181_RS07965.
- ATP + D-Fructose 1-phosphate => ADP + D-Fructose 1,6-bisphosphate + H+ in the cytosol. fructose-1-phosphate kinase (EC 2.7.1.56), encoded by WP_005654946.1 or HMPREF1181_RS04445.
- D-Fructose 1,6-bisphosphate <=> Dihydroxyacetone phosphate + Glyceraldehyde 3-phosphate in the cytosol. Fructose-Bisphosphate Aldolase (EC 4.1.2.13), encoded by 1073351.3.2709_4.peg or 1073351.3.2764_5.peg.
- Dihydroxyacetone phosphate <=> Glyceraldehyde 3-phosphate in the cytosol. Triose-Phosphate Isomerase (EC 5.3.1.1), encoded by 1073351.3.1355_45.peg.
- Glyceraldehyde 3-phosphate + NAD+ + phosphate <=> 3-Phospho-D-glyceroyl phosphate + H+ + NADH in the cytosol. Glyceraldehyde-3-Phosphate Dehydrogenase (EC 1.2.1.12, 1.2.1.59), encoded by 1073351.3.1260_11.peg.
- 3-Phospho-D-glyceroyl phosphate <=> 2,3-bisphosphonato-D-glycerate(5-) + H+ in the cytosol. Diphosphoglyceromutase (EC 5.4.2.4), encoded by HMPREF1181_RS06485.
- 3-Phospho-D-glycerate + ATP <=> 3-Phospho-D-glyceroyl phosphate + ADP in the cytosol. Phosphoglycerate Kinase (EC 2.7.2.3), encoded by 1073351.3.1108_30.peg.
- D-Fructose 1,6-bisphosphate + H2O => D-Fructose 6-phosphate + phosphate in the cytosol. Fructose-Bisphosphatase (EC 3.1.3.11), encoded by 1073351.3.2613_9.peg.
- beta-D-glucose 6-phosphate <=> D-Fructose 6-phosphate in the cytosol. beta-D-Glucose 6-phosphate ketol-isomerase (EC 5.3.1.9), encoded by WP_016661838.1 or HMPREF1181_RS08575.
- ATP + D-Fructose 6-phosphate => ADP + D-Fructose 1,6-bisphosphate + H+ in the cytosol. Phosphofructokinase (EC 2.7.1.11), encoded by 1073351.3.1704_22.peg or 1073351.3.2705_22.peg or 1073351.3.493_22.peg.
- D-Fructose 6-phosphate + Diphosphate => D-Fructose 1,6-bisphosphate + H+ + phosphate in the cytosol. Pyrophosphate--fructose 6-phosphate 1-phosphotransferase, beta subunit (EC 2.7.1.90), encoded by 1073351.3.926_26.peg.
- D-Glucose 6-phosphate <=> D-Fructose 6-phosphate in the cytosol. Glucose-6-Phosphate Isomerase (EC 5.3.1.9), encoded by 1073351.3.1764_27.peg.
- beta D-glucose <=> D-glucose in the cytosol. aldose 1-epimerase (glucose), reversible (EC 5.1.3.3), encoded by HMPREF1181_RS04435 or HMPREF1181_RS08540.
- ATP + D-glucose => ADP + D-Glucose 6-phosphate + H+ in the cytosol. Hexokinase (D-Glucose:ATP) (EC 2.7.1.1, 2.7.1.2), encoded by WP_005652421.1 or HMPREF1181_RS03610 or HMPREF1181_RS06745.
- D-Glucose 6-phosphate <=> beta-D-glucose 6-phosphate in the cytosol. alpha-D-Glucose 6-phosphate ketol-isomerase (EC 5.3.1.9), encoded by WP_016661838.1 or HMPREF1181_RS08575.
- beta D-Glucose 1-phosphate <=> beta-D-glucose 6-phosphate in the cytosol. phosphoglucomutase (EC 5.4.2.2), encoded by (HMPREF1181_RS08580 or WP_034535981.1) or (WP_034535981.1 or HMPREF1181_RS08580).
- D-Glucose 1-phosphate <=> D-Glucose 6-phosphate in the cytosol. Phosphoglucomutase (EC 5.4.2.2, 5.4.2.5, 5.4.2.8), encoded by (WP_005653330.1 or HMPREF1181_RS10675) or (WP_034535981.1 or HMPREF1181_RS08580).
- ATP + beta D-glucose => ADP + beta-D-glucose 6-phosphate + H+ in the cytosol. ATPD-glucose 6-phosphotransferase (EC 2.7.1.1), encoded by HMPREF1181_RS06745 or HMPREF1181_RS03610 or WP_005652421.1.
- dihydrolipoamide + NAD+ => H+ + lipoamide + NADH in the cytosol. pyruvate dehydrogenase (dihydrolipoamide dehydrogenase) (EC 1.8.1.4), encoded by HMPREF1181_RS01790 or (HMPREF1181_RS08075 or HMPREF1181_RS10615).
- 3-Phospho-D-erythronate <=> H2O + Phosphoenol-4-deoxy-3-tetrulosonate in the cytosol. 3-Phospho-D-erythronate hydro-lyase, encoded by WP_016662803.1 or HMPREF1181_RS15685.
- ATP + D-Tagatose 6-phosphate => ADP + H+ + D-Tagatose 1,6-biphosphate in the cytosol. Phosphofructokinase (EC 2.7.1.11), encoded by (HMPREF1181_RS12995 or HMPREF1181_RS02415 or WP_005655933.1 or WP_005657182.1 or HMPREF1181_RS08275) or WP_005656643.1 or (HMPREF1181_RS04445 or WP_005654946.1).
- D-Glycerate 2-phosphate <=> 3-Phospho-D-glycerate in the cytosol. Phosphoglycerate Mutase (EC 5.4.2.1, 5.4.2.11, 5.4.2.12), encoded by 1073351.3.2708_33.peg.

Subsystem: Glycolysis/gluconeogenesis